One subsystem of AGORA2 Escherichia coli KTE16, a genome-scale metabolic model of Escherichia coli KTE16, version 2.01: 3 reactions and 8 genes.

1. Superoxide Dismutase, EC 1.15.1.1
   2 H+ + 2 superoxide => Hydrogen peroxide + O2  (cytosol)
   Genes: WCY_RS23830 or (WCY_RS12690 or WP_000007283.1) or WCY_RS12735 or WP_001298528.1

2. hydrogen peroxide reductase (thioredoxin), EC 1.11.1.7
   Hydrogen peroxide + Reduced thioredoxin => 2 H2O + Oxidized thioredoxin  (cytosol)
   Genes: WCY_RS00460

3. Hydrogen-Peroxide:Hydrogen-Peroxide Oxidoreductase Ec:1.11.1.6
   2 Hydrogen peroxide => 2 H2O + O2  (cytosol)
   Genes: (WCY_RS23640 or WCY_RS12320) or (WCY_RS12320 or WCY_RS23640)

Genes: WCY_RS23830, WCY_RS12690, WP_000007283.1, WCY_RS12735, WP_001298528.1, WCY_RS00460, WCY_RS23640, WCY_RS12320

Subsystem: ROS detoxification